One subsystem of AGORA2 Escherichia coli KTE16, a genome-scale metabolic model of Escherichia coli KTE16, version 2.01: 5 reactions and 4 genes.

1. UDP-apiose:apigenin 7-O-beta-D-glucoside 2-O-beta-D-apiofuranosyltransferase
   Apigenin 7-O-beta-D-glucoside + UDP-apiose ⇌ Apigenin 7-O-[beta-D-apiosyl-(1->2)-beta-D-glucoside] + H+ + UDP  (cytosol)
   Genes: WCY_RS18660

2. ATP:L-arabinose 1-phosphotransferase
   L-arabinose + ATP ⇌ ADP + beta-L-Arabinose 1-phosphate  (cytosol)
   Genes: WCY_RS23850 or WP_000144110.1

3. a-galactosidase (melibiose), EC 3.2.1.22
   H2O + Melibiose → D-Galactose + D-glucose  (cytosol)
   Genes: WCY_RS22640
   MetaNetX MNXR93706

4. a-galactosidase (stachyose), EC 3.2.1.22
   H2O + Stachyose ⇌ D-Galactose + Raffinose  (cytosol)
   Genes: WCY_RS22640
   MetaNetX MNXR35877

5. Raffinose galactohydrolase, EC 3.2.1.22
   H2O + Raffinose → D-Galactose + Sucrose  (cytosol)
   Genes: WCY_RS22640
   MetaNetX MNXR32322

Genes: WCY_RS18660, WCY_RS23850, WP_000144110.1, WCY_RS22640

Subsystem: Plant polysaccharide degradation